# Metabolic pathways - Streptacidiphilus sp. P02-A3a (part 7 of 9)
KEGG pathway strh01100
Organism: Streptacidiphilus sp. P02-A3a (Prokaryotes > Bacteria > Actinomycetota > Streptacidiphilus)
The steps and any description are KEGG's general ones. This genome's genes are matched to them by orthology.

Further reactions:
  trans,trans-Farnesyl diphosphate <=> (1E,4S,5E,7R)-Germacra-1(10),5-dien-11-ol. trans,trans-Farnesyl diphosphate + H2O <=> (1E,4S,5E,7R)-Germacra-1(10),5-dien-11-ol + Diphosphate (R07647, EC 4.2.3.22). Catalysed by germacradienol/geosmin synthase: GXP74_15410.
  2-Methylpropanoyl-CoA <=> 2-Methylprop-2-enoyl-CoA. 2-Methylpropanoyl-CoA + Acceptor <=> 2-Methylprop-2-enoyl-CoA + Reduced acceptor (R02661, EC 1.3.8.5, 1.3.8.7). Catalysed by acyl-CoA dehydrogenase: GXP74_14515, GXP74_17610, GXP74_29850; short-chain 2-methylacyl-CoA dehydrogenase: GXP74_06940.
  2-Methylprop-2-enoyl-CoA <=> (S)-3-Hydroxyisobutyryl-CoA. 2-Methylprop-2-enoyl-CoA + H2O <=> (S)-3-Hydroxyisobutyryl-CoA (R04224, EC 4.2.1.17). Catalysed by enoyl-CoA hydratase: GXP74_33710.
  (S)-3-Hydroxyisobutyrate <=> (S)-Methylmalonate semialdehyde. (S)-3-Hydroxyisobutyrate + NAD+ <=> (S)-Methylmalonate semialdehyde + NADH + H+ (R05066, EC 1.1.1.31). Catalysed by 3-hydroxyisobutyrate dehydrogenase: GXP74_17440, GXP74_25765.
  (S)-Methylmalonate semialdehyde <=> Propanoyl-CoA. (S)-Methylmalonate semialdehyde + CoA + NAD+ <=> Propanoyl-CoA + CO2 + NADH + H+ (R00935, EC 1.2.1.27). Catalysed by malonate-semialdehyde dehydrogenase (acetylating) / methylmalonate-semialdehyde dehydrogenase: GXP74_32760.
  (S)-Methylmalonate semialdehyde <=> Methylmalonate. (S)-Methylmalonate semialdehyde + NAD+ + H2O <=> Methylmalonate + NADH + H+ (R03869, EC 1.2.1.3). Catalysed by aldehyde dehydrogenase (NAD+): GXP74_08850, GXP74_09290, GXP74_18730, GXP74_34595.
  (S)-Methylmalonate semialdehyde <=> L-3-Aminoisobutanoate. L-3-Aminoisobutanoate + 2-Oxoglutarate <=> (S)-Methylmalonate semialdehyde + L-Glutamate (R04188, EC 2.6.1.22). Catalysed by 4-aminobutyrate aminotransferase / (S)-3-amino-2-methylpropionate transaminase / 5-aminovalerate transaminase: gabT.
  2-Methylpropanoyl-CoA <=> [Dihydrolipoyllysine-residue (2-methylpropanoyl)transferase] S-(2-methylpropanoyl)dihydrolipoyllysine. 2-Methylpropanoyl-CoA + Enzyme N6-(dihydrolipoyl)lysine <=> CoA + [Dihydrolipoyllysine-residue (2-methylpropanoyl)transferase] S-(2-methylpropanoyl)dihydrolipoyllysine (R02662, EC 2.3.1.168). Catalysed by 2-oxoisovalerate dehydrogenase E2 component (dihydrolipoyl transacylase): GXP74_00210, GXP74_39250.
  Phenylpyruvate <=> 2-Hydroxyphenylacetate. Phenylpyruvate + Oxygen <=> 2-Hydroxyphenylacetate + CO2 (R01372, EC 1.13.11.27). Catalysed by 4-hydroxyphenylpyruvate dioxygenase: hppD.
  2-Phenylacetamide <=> Phenylacetic acid. 2-Phenylacetamide + H2O <=> Phenylacetic acid + Ammonia (R02540, EC 3.5.1.4). Catalysed by amidase: GXP74_31840.
  Maleylpyruvate <=> 3-Fumarylpyruvate (R03868, EC 5.2.1.4). Catalysed by maleylpyruvate isomerase: GXP74_04505, GXP74_31245.
  L-Phenylalanine <=> 2-Phenylacetamide. L-Phenylalanine + Oxygen <=> 2-Phenylacetamide + CO2 (R00698, EC 1.11.1.21). Catalysed by catalase-peroxidase: katG (GXP74_26365).
  L-Phenylalanine <=> Phenethylamine. L-Phenylalanine <=> Phenethylamine + CO2 (R00699, EC 4.1.1.28). Catalysed by aromatic-L-amino-acid/L-tryptophan decarboxylase: GXP74_12595.
  Decarbamoylnovobiocin <=> Novobiocin. Decarbamoylnovobiocin + Carbamoyl phosphate <=> Novobiocin + Orthophosphate (R06772, EC 2.1.3.12). Catalysed by decarbamoylnovobiocin carbamoyltransferase: GXP74_22395.
  3-(4-Hydroxyphenyl)pyruvate <=> (S)-4-Hydroxymandelate. 3-(4-Hydroxyphenyl)pyruvate + Oxygen <=> (S)-4-Hydroxymandelate + CO2 (R06632, EC 1.13.11.46). Catalysed by 4-hydroxymandelate synthase: hppD (GXP74_15495), hppD (GXP74_26090).
  (S)-4-Hydroxymandelate <=> 4-Hydroxyphenylglyoxylate. (S)-4-Hydroxymandelate + Oxygen <=> 4-Hydroxyphenylglyoxylate + Hydrogen peroxide (R06633, EC 1.1.3.46). Catalysed by 4-hydroxymandelate oxidase: GXP74_15535, GXP74_26120, GXP74_29210.
  4-Hydroxyphenylglyoxylate <=> L-4-Hydroxyphenylglycine. 4-Hydroxyphenylglyoxylate + L-Tyrosine <=> L-4-Hydroxyphenylglycine + 3-(4-Hydroxyphenyl)pyruvate (R06626, EC 2.6.1.103). Catalysed by (S)-3,5-dihydroxyphenylglycine transaminase: GXP74_22690, GXP74_26135.
  Mandelonitrile <=> Prunasin. Prunasin + H2O <=> Mandelonitrile + D-Glucose (R02558, EC 3.2.1.21). Catalysed by beta-glucosidase: GXP74_08205, GXP74_14950, GXP74_17760; beta-glucosidase: GXP74_06725, GXP74_06895, GXP74_24175, GXP74_31485.
  Prunasin <=> Amygdalin. Prunasin + D-Glucose <=> Amygdalin + H2O (R02985, EC 3.2.1.21). Catalysed by beta-glucosidase: GXP74_08205, GXP74_14950, GXP74_17760; beta-glucosidase: GXP74_06725, GXP74_06895, GXP74_24175, GXP74_31485.
  Quercetin <=> Isoquercitrin. Isoquercitrin + H2O <=> Quercetin + beta-D-Glucose (R13065, EC 3.2.1.21). Catalysed by beta-glucosidase: GXP74_08205, GXP74_14950, GXP74_17760; beta-glucosidase: GXP74_06725, GXP74_06895, GXP74_24175, GXP74_31485.
  4-Coumaryl alcohol <=> p-Hydroxyphenyl lignin (R04007, EC 1.11.1.21). Catalysed by catalase-peroxidase: katG.
  Coniferyl alcohol <=> Guaiacyl lignin (R02596, EC 1.11.1.21). Catalysed by catalase-peroxidase: katG.
  Sinapyl alcohol <=> Syringyl lignin (R03919, EC 1.11.1.21). Catalysed by catalase-peroxidase: katG.
  Itaconate <=> Itaconyl-CoA. ATP + Itaconate + CoA <=> ADP + Orthophosphate + Itaconyl-CoA (R02404, EC 6.2.1.5). Catalysed by succinyl-CoA synthetase alpha subunit: sucD; succinyl-CoA synthetase beta subunit: sucC.
  D-Fructose 6-phosphate <=> D-Fructose 1,6-bisphosphate. Diphosphate + D-Fructose 6-phosphate <=> Orthophosphate + D-Fructose 1,6-bisphosphate (R00764, EC 2.7.1.90). Catalysed by ATP-dependent phosphofructokinase / diphosphate-dependent phosphofructokinase: GXP74_10100, GXP74_12740, GXP74_33075.
  D-Ribulose 5-phosphate <=> D-Ribulose. ATP + D-Ribulose <=> ADP + D-Ribulose 5-phosphate (R01526, EC 2.7.1.16). Catalysed by L-ribulokinase: araB (GXP74_27435).
  GTP <=> Guanosine 3'-diphosphate 5'-triphosphate. ATP + GTP <=> AMP + Guanosine 3'-diphosphate 5'-triphosphate (R00429, EC 2.7.6.5). Catalysed by GTP diphosphokinase / guanosine-3',5'-bis(diphosphate) 3'-diphosphatase: GXP74_32280.
  Guanosine 3'-diphosphate 5'-triphosphate <=> Guanosine 3',5'-bis(diphosphate). Guanosine 3'-diphosphate 5'-triphosphate + H2O <=> Guanosine 3',5'-bis(diphosphate) + Orthophosphate (R03409, EC 3.6.1.11, 3.6.1.40). Catalysed by exopolyphosphatase / guanosine-5'-triphosphate,3'-diphosphate pyrophosphatase: GXP74_04625, GXP74_29925, GXP74_36785.
  Guanosine 3',5'-bis(diphosphate) <=> GDP. Guanosine 3',5'-bis(diphosphate) + H2O <=> GDP + Diphosphate (R00336, EC 3.1.7.2). Catalysed by GTP diphosphokinase / guanosine-3',5'-bis(diphosphate) 3'-diphosphatase: GXP74_32280.
  GDP <=> GTP. GTP + Pyruvate <=> GDP + Phosphoenolpyruvate (R00430, EC 2.7.1.40). Catalysed by pyruvate kinase: pyk.
  GTP <=> 3',5'-Cyclic GMP. GTP <=> 3',5'-Cyclic GMP + Diphosphate (R00434, EC 4.6.1.1). Catalysed by adenylate cyclase: GXP74_05815.
  Guanine <=> GMP. GMP + Diphosphate <=> Guanine + 5-Phospho-alpha-D-ribose 1-diphosphate (R01229, EC 2.4.2.8). Catalysed by hypoxanthine phosphoribosyltransferase: hpt (GXP74_03625).
  Xanthine <=> Xanthosine 5'-phosphate. Xanthosine 5'-phosphate + Diphosphate <=> Xanthine + 5-Phospho-alpha-D-ribose 1-diphosphate (R02142, EC 2.4.2.8). Catalysed by hypoxanthine phosphoribosyltransferase: hpt.
  Xanthosine 5'-phosphate <=> Xanthosine. Xanthosine 5'-phosphate + H2O <=> Xanthosine + Orthophosphate (R02719, EC 3.1.3.5). Catalysed by 5'-nucleotidase: GXP74_06590.
  Xanthosine <=> Xanthine. Xanthosine + Orthophosphate <=> Xanthine + alpha-D-Ribose 1-phosphate (R02297, EC 2.4.2.1). Catalysed by purine-nucleoside phosphorylase: GXP74_05735.
  dGTP <=> dGMP. dGTP + H2O <=> dGMP + Diphosphate (R01855, EC 3.6.1.-). Catalysed by XTP/dITP diphosphohydrolase: rdgB (GXP74_06485).
  dGTP <=> Deoxyguanosine. dGTP + H2O <=> Deoxyguanosine + Triphosphate (R01856, EC 3.1.5.1). Catalysed by dGTPase: GXP74_08360.
  Deoxyguanosine <=> dGMP. dGMP + H2O <=> Deoxyguanosine + Orthophosphate (R01968, EC 3.1.3.5). Catalysed by 5'-nucleotidase: GXP74_06590.
  Deoxyguanosine <=> Guanine. Deoxyguanosine + Orthophosphate <=> Guanine + 2-Deoxy-D-ribose 1-phosphate (R01969, EC 2.4.2.1). Catalysed by purine-nucleoside phosphorylase: GXP74_05735.
  Tetrahydrofolate <=> 10-Formyltetrahydrofolate. 10-Formyltetrahydrofolate + H2O <=> Formate + Tetrahydrofolate (R00944, EC 3.5.1.10). Catalysed by formyltetrahydrofolate deformylase: purU (GXP74_04050).
  Folinic acid <=> 5,10-Methenyltetrahydrofolate. ATP + Folinic acid + H+ <=> ADP + Orthophosphate + 5,10-Methenyltetrahydrofolate (R02301, EC 6.3.3.2). Catalysed by 5-formyltetrahydrofolate cyclo-ligase: GXP74_36210.
  Tetrahydrofolate <=> 10-Formyltetrahydrofolate. L-Methionyl-tRNA + 10-Formyltetrahydrofolate <=> Tetrahydrofolate + N-Formylmethionyl-tRNA (R03940, EC 2.1.2.9). Catalysed by methionyl-tRNA formyltransferase: GXP74_11540.
  Tetrahydrofolate <=> 5,10-Methenyltetrahydrofolate. 5'-Phosphoribosylglycinamide + 5,10-Methenyltetrahydrofolate + H2O <=> 5'-Phosphoribosyl-N-formylglycinamide + Tetrahydrofolate (R04326, EC 2.1.2.2). Catalysed by phosphoribosylglycinamide formyltransferase 1: GXP74_34820.
  Thiosulfate <=> Sulfite. Thiosulfate + Cyanide ion <=> Sulfite + Thiocyanate (R01931, EC 2.8.1.1). Catalysed by thiosulfate/3-mercaptopyruvate sulfurtransferase: GXP74_31960, GXP74_37770.
  Adenylyl sulfate <=> P1,P4-Bis(5'-adenosyl)tetraphosphate. Adenylyl sulfate + ATP <=> Sulfate + P1,P4-Bis(5'-adenosyl)tetraphosphate (R01618, EC 2.7.7.53). Catalysed by ATP adenylyltransferase: GXP74_14010.
  AMP <=> Adenosine. ATP + Adenosine <=> ADP + AMP (R00185, EC 2.7.1.20). Catalysed by adenosine kinase: GXP74_09915.
  Adenosine <=> Adenine. Adenosine + Orthophosphate <=> Adenine + alpha-D-Ribose 1-phosphate (R01561, EC 2.4.2.1). Catalysed by purine-nucleoside phosphorylase: GXP74_05735; purine-nucleoside/S-methyl-5'-thioadenosine phosphorylase / adenosine deaminase: pgeF.
  AMP <=> Adenine. AMP + Diphosphate <=> Adenine + 5-Phospho-alpha-D-ribose 1-diphosphate (R00190, EC 2.4.2.7). Catalysed by adenine phosphoribosyltransferase: GXP74_14095.
  P1,P4-Bis(5'-adenosyl)tetraphosphate <=> ADP. ADP + ATP <=> Orthophosphate + P1,P4-Bis(5'-adenosyl)tetraphosphate (R00126, EC 2.7.7.53). Catalysed by ATP adenylyltransferase: GXP74_14010.
  ATP <=> 3',5'-Cyclic AMP. ATP <=> 3',5'-Cyclic AMP + Diphosphate (R00089, EC 4.6.1.1). Catalysed by adenylate cyclase: GXP74_05815.
  3',5'-Cyclic AMP <=> AMP. 3',5'-Cyclic AMP + H2O <=> AMP (R00191, EC 3.1.4.53). Catalysed by 3',5'-cyclic-AMP phosphodiesterase: GXP74_23910.
  dATP <=> dADP. dATP + Pyruvate <=> dADP + Phosphoenolpyruvate (R01138, EC 2.7.1.40). Catalysed by pyruvate kinase: pyk.
  dADP <=> dAMP. ATP + dAMP <=> ADP + dADP (R01547, EC 2.7.4.3). Catalysed by adenylate kinase: GXP74_35200.
  dAMP <=> Deoxyadenosine. dAMP + H2O <=> Deoxyadenosine + Orthophosphate (R02088, EC 3.1.3.5). Catalysed by 5'-nucleotidase: GXP74_06590.
  Deoxyadenosine <=> Deoxyinosine. Deoxyadenosine + H2O <=> Deoxyinosine + Ammonia (R02556, EC 3.5.4.4). Catalysed by adenosine deaminase: GXP74_23485, GXP74_35455.
  Deoxyadenosine <=> Adenine. Deoxyadenosine + Orthophosphate <=> Adenine + 2-Deoxy-D-ribose 1-phosphate (R02557, EC 2.4.2.1). Catalysed by purine-nucleoside phosphorylase: GXP74_05735.
  Methanesulfonic acid <=> Sulfite. Methanesulfonic acid + Reduced FMN + Oxygen <=> FMN + Sulfite + H2O + Formaldehyde (R10206, EC 1.14.14.34, 1.14.14.5). Catalysed by FMN reductase: ssuE (GXP74_12085), GXP74_23905; alkanesulfonate monooxygenase: GXP74_12090, GXP74_14915, GXP74_18445, GXP74_18455, GXP74_18465, GXP74_23860.
  Cob(I)yrinate a,c diamide <=> Adenosyl cobyrinate a,c diamide. Cob(I)yrinate a,c diamide + ATP <=> Adenosyl cobyrinate a,c diamide + Triphosphate (R05220, EC 2.5.1.17). Catalysed by cob(I)alamin adenosyltransferase: GXP74_34005; cob(I)alamin adenosyltransferase: cobO.
  1-(5'-Phosphoribosyl)-5-amino-4-imidazolecarboxamide <=> 5-Amino-4-imidazolecarboxyamide. 1-(5'-Phosphoribosyl)-5-amino-4-imidazolecarboxamide + Diphosphate <=> 5-Amino-4-imidazolecarboxyamide + 5-Phospho-alpha-D-ribose 1-diphosphate (R04378, EC 2.4.2.7). Catalysed by adenine phosphoribosyltransferase: GXP74_14095.
  Hypoxanthine <=> Adenine. Adenine + H2O <=> Hypoxanthine + Ammonia (R01244, EC 3.5.4.2). Catalysed by adenine deaminase: GXP74_07895.
  Hypoxanthine <=> Deoxyinosine. Deoxyinosine + Orthophosphate <=> Hypoxanthine + 2-Deoxy-D-ribose 1-phosphate (R02748, EC 2.4.2.1). Catalysed by purine-nucleoside phosphorylase: GXP74_05735.
  IMP <=> Hypoxanthine. IMP + Diphosphate <=> Hypoxanthine + 5-Phospho-alpha-D-ribose 1-diphosphate (R01132, EC 2.4.2.8). Catalysed by hypoxanthine phosphoribosyltransferase: hpt.
  IMP <=> GMP. IMP + Ammonia + NADP+ <=> GMP + NADPH + H+ (R01134, EC 1.7.1.7). Catalysed by GMP reductase: GXP74_11555.
  Dimethylallyl diphosphate <=> tRNA containing 6-isopentenyladenosine. Dimethylallyl diphosphate + tRNA adenine <=> Diphosphate + tRNA containing 6-isopentenyladenosine (R01122, EC 2.5.1.75). Catalysed by tRNA dimethylallyltransferase: miaA (GXP74_32295).
  3-Methyl-2-oxobutanoic acid <=> L-Valine. L-Valine + Pyruvate <=> 3-Methyl-2-oxobutanoic acid + L-Alanine (R01215, EC 2.6.1.66). Catalysed by alanine-synthesizing transaminase: GXP74_04885, GXP74_39545.
  3-Methyl-2-oxobutanoic acid <=> L-Valine. L-Valine + H2O + NAD+ <=> 3-Methyl-2-oxobutanoic acid + Ammonia + NADH + H+ (R01434, EC 1.4.1.23). Catalysed by valine dehydrogenase (NAD+): GXP74_38730.
  3-Methyl-2-oxobutanoic acid <=> [Dihydrolipoyllysine-residue (2-methylpropanoyl)transferase] S-(2-methylpropanoyl)dihydrolipoyllysine. 3-Methyl-2-oxobutanoic acid + Enzyme N6-(lipoyl)lysine <=> [Dihydrolipoyllysine-residue (2-methylpropanoyl)transferase] S-(2-methylpropanoyl)dihydrolipoyllysine + CO2 (R01701, EC 1.2.4.4). Catalysed by 2-oxoisovalerate dehydrogenase E1 component subunit alpha: pdhA; 2-oxoisovalerate dehydrogenase E1 component subunit beta: GXP74_00215, GXP74_39245.
  2-Oxobutanoate <=> 2-(alpha-Hydroxypropyl)thiamine diphosphate. 2-Oxobutanoate + Thiamin diphosphate <=> 2-(alpha-Hydroxypropyl)thiamine diphosphate + CO2 (R10996, EC 1.2.4.4). Catalysed by 2-oxoisovalerate dehydrogenase E1 component subunit alpha: pdhA; 2-oxoisovalerate dehydrogenase E1 component subunit beta: GXP74_00215, GXP74_39245.
  2-(alpha-Hydroxypropyl)thiamine diphosphate <=> Enzyme N6-(S-propyldihydrolipoyl)lysine. 2-(alpha-Hydroxypropyl)thiamine diphosphate + Enzyme N6-(lipoyl)lysine <=> Enzyme N6-(S-propyldihydrolipoyl)lysine + Thiamin diphosphate (R10997, EC 1.2.4.4). Catalysed by 2-oxoisovalerate dehydrogenase E1 component subunit alpha: pdhA; 2-oxoisovalerate dehydrogenase E1 component subunit beta: GXP74_00215, GXP74_39245.
  (S)-3-Methyl-2-oxopentanoic acid <=> [Dihydrolipoyllysine-residue (2-methylpropanoyl)transferase] S-(2-methylbutanoyl)dihydrolipoyllysine. (S)-3-Methyl-2-oxopentanoic acid + Enzyme N6-(lipoyl)lysine <=> [Dihydrolipoyllysine-residue (2-methylpropanoyl)transferase] S-(2-methylbutanoyl)dihydrolipoyllysine + CO2 (R04225, EC 1.2.4.4). Catalysed by 2-oxoisovalerate dehydrogenase E1 component subunit alpha: pdhA; 2-oxoisovalerate dehydrogenase E1 component subunit beta: GXP74_00215, GXP74_39245.
  (S)-2-Methylbutanoyl-CoA <=> [Dihydrolipoyllysine-residue (2-methylpropanoyl)transferase] S-(2-methylbutanoyl)dihydrolipoyllysine. (S)-2-Methylbutanoyl-CoA + Enzyme N6-(dihydrolipoyl)lysine <=> CoA + [Dihydrolipoyllysine-residue (2-methylpropanoyl)transferase] S-(2-methylbutanoyl)dihydrolipoyllysine (R03174, EC 2.3.1.168). Catalysed by 2-oxoisovalerate dehydrogenase E2 component (dihydrolipoyl transacylase): GXP74_00210, GXP74_39250.
  alpha-D-Glucose <=> D-Fructose (R00878, EC 5.3.1.5). Catalysed by xylose isomerase: xylA (GXP74_34350).
  D-Fructose <=> D-Fructose 6-phosphate. ATP + D-Fructose <=> ADP + D-Fructose 6-phosphate (R00760, EC 2.7.1.4). Catalysed by fructokinase: GXP74_11615.
  D-Fructose 1-phosphate <=> Glycerone phosphate. D-Fructose 1-phosphate <=> Glycerone phosphate + D-Glyceraldehyde (R02568, EC 4.1.2.13). Catalysed by fructose-bisphosphate aldolase, class II: GXP74_12860, fbaA.
  alpha-D-Glucose <=> beta-D-Glucose (R01602, EC 5.1.3.3). Catalysed by aldose 1-epimerase: GXP74_04560, GXP74_18970, GXP74_38905.
  beta-D-Glucose <=> beta-D-Glucose 6-phosphate. ATP + beta-D-Glucose <=> ADP + beta-D-Glucose 6-phosphate (R01600, EC 2.7.1.2). Catalysed by glucokinase: GXP74_03750, GXP74_10065, GXP74_11205, GXP74_25810, GXP74_26395.
  beta-D-Glucose <=> beta-D-Glucose 6-phosphate. Polyphosphate + beta-D-Glucose <=> Polyphosphate + beta-D-Glucose 6-phosphate (R02187, EC 2.7.1.63). Catalysed by polyphosphate glucokinase: GXP74_05050.
  alpha-D-Glucose 6-phosphate <=> alpha-D-Glucose. Protein N(pi)-phospho-L-histidine + D-Glucose <=> Protein histidine + alpha-D-Glucose 6-phosphate (R02738, EC 2.7.1.199). Catalysed by sugar PTS system EIIA component: GXP74_23995.
  CTP <=> CMP. CTP + H2O <=> CMP + Diphosphate (R00515, EC 3.6.1.-). Catalysed by nucleoside triphosphate pyrophosphatase: GXP74_05795.
  CMP <=> Cytidine. CMP + H2O <=> Cytidine + Orthophosphate (R00511, EC 3.1.3.5). Catalysed by 5'-nucleotidase: GXP74_06590.
  Cytidine <=> Uridine. Cytidine + H2O <=> Uridine + Ammonia (R01878, EC 3.5.4.5). Catalysed by cytidine deaminase: GXP74_34655.
  Uracil <=> Cytosine. Cytosine + H2O <=> Uracil + Ammonia (R00974, EC 3.5.4.1). Catalysed by cytosine/creatinine deaminase: GXP74_35500; cytosine/creatinine deaminase: GXP74_03935.
  CDP <=> CMP. ATP + CMP <=> ADP + CDP (R00512, EC 2.7.4.25). Catalysed by CMP/dCMP kinase: GXP74_30125.
  dCTP <=> dUTP. dCTP + H2O <=> dUTP + Ammonia (R02325, EC 3.5.4.13). Catalysed by dCTP deaminase: GXP74_39330.
  dUDP <=> dUMP. ATP + dUMP <=> ADP + dUDP (R02098, EC 2.7.4.9). Catalysed by dTMP kinase: GXP74_02430.
  D-Proline <=> 1-Pyrroline-2-carboxylate. D-Proline + Oxygen <=> 1-Pyrroline-2-carboxylate + Hydrogen peroxide (R02894, EC 1.4.3.3). Catalysed by D-amino-acid oxidase: GXP74_15605.
  Cadaverine <=> 5-Aminopentanal. Cadaverine + H2O + Oxygen <=> 5-Aminopentanal + Ammonia + Hydrogen peroxide (R06740, EC 1.4.3.21). Catalysed by primary-amine oxidase: GXP74_27065.
  L-Serine <=> Dehydroalanine. L-Serine <=> Dehydroalanine + H2O (R00590, EC 4.3.1.17). Catalysed by L-serine dehydratase: GXP74_33465.
  L-Serine <=> L-Cysteine. L-Serine + Hydrogen sulfide <=> L-Cysteine + H2O (R00891, EC 4.2.1.22). Catalysed by cystathionine beta-synthase: GXP74_04675, GXP74_13295, GXP74_15825.
  L-Serine <=> 5,10-Methylenetetrahydromethanopterin. L-Serine + 5,6,7,8-Tetrahydromethanopterin <=> 5,10-Methylenetetrahydromethanopterin + Glycine + H2O (R09099, EC 2.1.2.1). Catalysed by glycine hydroxymethyltransferase: GXP74_33460, GXP74_34065, GXP74_34775.
  D-Glycerate <=> 2-Hydroxy-3-oxopropanoate. D-Glycerate + NAD+ <=> 2-Hydroxy-3-oxopropanoate + NADH + H+ (R01745, EC 1.1.1.60). Catalysed by 2-hydroxy-3-oxopropionate reductase: GXP74_11120.
  D-Glycerate <=> 2-Hydroxy-3-oxopropanoate. D-Glycerate + NADP+ <=> 2-Hydroxy-3-oxopropanoate + NADPH + H+ (R01747, EC 1.1.1.60). Catalysed by 2-hydroxy-3-oxopropionate reductase: GXP74_11120.
  Chitin <=> N-Acetyl-D-glucosamine. Chitin + H2O <=> N-Acetyl-D-glucosamine + Chitin (R01206, EC 3.2.1.14). Catalysed by chitinase: GXP74_06505, GXP74_06690, GXP74_08170, GXP74_17095, GXP74_25135, GXP74_30145, GXP74_36540.
  Chitin <=> Chitobiose. Chitin + H2O <=> Chitobiose + Chitin (R02334, EC 3.2.1.14). Catalysed by chitinase: GXP74_06505, GXP74_06690, GXP74_08170, GXP74_17095, GXP74_25135, GXP74_30145, GXP74_36540.
  Chitobiose <=> N-Acetyl-D-glucosamine. Chitobiose + H2O <=> 2 N-Acetyl-D-glucosamine (R00022, EC 3.2.1.52). Catalysed by beta-N-acetylhexosaminidase: GXP74_01145, GXP74_34555; hexosaminidase: GXP74_06315, GXP74_06560, GXP74_19415, GXP74_27510.
  Uroporphyrinogen I <=> Coproporphyrinogen I. Uroporphyrinogen I <=> Coproporphyrinogen I + 4 CO2 (R04972, EC 4.1.1.37). Catalysed by uroporphyrinogen decarboxylase: hemE.
  Protoporphyrin <=> Magnesium protoporphyrin. ATP + Protoporphyrin + Magnesium cation + H2O <=> ADP + Orthophosphate + Magnesium protoporphyrin + 2 H+ (R03877, EC 6.6.1.1). Catalysed by magnesium chelatase subunit D: GXP74_30735.
  Heme <=> Heme O. Heme + H2O + trans,trans-Farnesyl diphosphate <=> Heme O + Diphosphate (R07411, EC 2.5.1.141). Catalysed by heme o synthase: GXP74_31115.
  Heme O <=> Heme A. Heme O + H2O + 2 Acceptor <=> Heme A + 2 Reduced acceptor (R07412, EC 1.17.99.9). Catalysed by heme a synthase: GXP74_25440, GXP74_31105.
  Heme <=> Biliverdin. Heme + 6 Reduced ferredoxin + 3 Oxygen + 6 H+ <=> Biliverdin + Fe2+ + CO + 6 Oxidized ferredoxin + 3 H2O (R11579, EC 1.14.15.20). Catalysed by heme oxygenase (biliverdin-producing, ferredoxin): GXP74_36795.
  Hydroxyproline <=> L-1-Pyrroline-3-hydroxy-5-carboxylate. Hydroxyproline + NAD+ <=> L-1-Pyrroline-3-hydroxy-5-carboxylate + NADH + H+ (R03291, EC 1.5.1.2). Catalysed by pyrroline-5-carboxylate reductase: proC.
  Hydroxyproline <=> L-1-Pyrroline-3-hydroxy-5-carboxylate. Hydroxyproline + NADP+ <=> L-1-Pyrroline-3-hydroxy-5-carboxylate + NADPH + H+ (R03293, EC 1.5.1.2). Catalysed by pyrroline-5-carboxylate reductase: proC.
  L-Proline <=> D-Proline (R01255, EC 5.1.1.4). Catalysed by proline racemase: GXP74_18650.
  alpha-D-Ribose 1-phosphate <=> D-Ribose 5-phosphate (R01057, EC 5.4.2.2). Catalysed by phosphoglucomutase: GXP74_15455.
  UMP <=> UTP. UTP + H2O <=> UMP + Diphosphate (R00662, EC 3.6.1.-). Catalysed by nucleoside triphosphate pyrophosphatase: GXP74_05795.
  UMP <=> Uridine. UMP + H2O <=> Uridine + Orthophosphate (R00963, EC 3.1.3.5). Catalysed by 5'-nucleotidase: GXP74_06590.
  UMP <=> Uracil. UMP + Diphosphate <=> Uracil + 5-Phospho-alpha-D-ribose 1-diphosphate (R00966, EC 2.4.2.9). Catalysed by uracil phosphoribosyltransferase: upp (GXP74_01080); pyrimidine operon attenuation protein / uracil phosphoribosyltransferase: pyrR (GXP74_11445).
  Thiamin diphosphate <=> Thiamin monophosphate. Thiamin diphosphate + H2O <=> Thiamin monophosphate + Orthophosphate (R00615, EC 3.6.1.-). Catalysed by ribosome biogenesis GTPase / thiamine phosphate phosphatase: rsgA.
  Thiamin diphosphate <=> Thiamin triphosphate. Thiamin diphosphate + ADP <=> Thiamin triphosphate + AMP (R11319, EC 2.7.4.3). Catalysed by adenylate kinase: GXP74_35200.
  1-Phosphatidyl-D-myo-inositol <=> Inositol 1-phosphate. 1-Phosphatidyl-D-myo-inositol + H2O <=> Inositol 1-phosphate + 1,2-Diacyl-sn-glycerol (R03332, EC 3.1.4.3). Catalysed by phospholipase C: GXP74_07815, GXP74_07860, GXP74_08915, GXP74_09510, GXP74_16165, GXP74_26295, GXP74_27380, GXP74_29065, GXP74_29075.
  Inositol 1-phosphate <=> myo-Inositol. Inositol 1-phosphate + H2O <=> myo-Inositol + Orthophosphate (R01185, EC 3.1.3.25). Catalysed by myo-inositol-1(or 4)-monophosphatase: GXP74_16780, GXP74_31930.
  1-Phosphatidyl-D-myo-inositol <=> Phosphatidyl-myo-inositol monomannoside. GDP-D-mannose + 1-Phosphatidyl-D-myo-inositol <=> GDP + Phosphatidyl-myo-inositol monomannoside (R12038, EC 2.4.1.345). Catalysed by phosphatidyl-myo-inositol alpha-mannosyltransferase: GXP74_14040.
  Triacylated phosphatidyl-myo-inositol monomannoside <=> Triacylated phosphatidyl-myo-inositol dimannoside. GDP-D-mannose + Triacylated phosphatidyl-myo-inositol monomannoside <=> GDP + Triacylated phosphatidyl-myo-inositol dimannoside (R12041, EC 2.4.1.346). Catalysed by phosphatidyl-myo-inositol dimannoside synthase: GXP74_10035.
  Triacylated phosphatidyl-myo-inositol dimannoside <=> Triacylated phosphatidyl-myo-inositol trimannoside. GDP-D-mannose + Triacylated phosphatidyl-myo-inositol dimannoside <=> GDP + Triacylated phosphatidyl-myo-inositol trimannoside (R11994, EC 2.4.1.-). Catalysed by alpha-1,6-mannosyltransferase: GXP74_24100.
  Phosphatidyl-myo-inositol monomannoside <=> Phosphatidyl-myo-inositol dimannoside. GDP-D-mannose + Phosphatidyl-myo-inositol monomannoside <=> GDP + Phosphatidyl-myo-inositol dimannoside (R12040, EC 2.4.1.346). Catalysed by phosphatidyl-myo-inositol dimannoside synthase: GXP74_10035.
  Menaquinone <=> Menaquinol. Menaquinone + H+ + NADH <=> Menaquinol + NAD+ (R02964, EC 1.6.5.2). Catalysed by NAD(P)H dehydrogenase (quinone): GXP74_19630, GXP74_21730; NAD(P)H dehydrogenase (quinone): GXP74_19485, GXP74_21875, GXP74_28685, GXP74_39415.
  4-Hydroxybenzoate <=> 4-Hydroxybenzaldehyde. 4-Hydroxybenzaldehyde + NAD+ + H2O <=> 4-Hydroxybenzoate + NADH + H+ (R01293, EC 1.2.1.28). Catalysed by benzaldehyde dehydrogenase (NAD): GXP74_27075, GXP74_27285.
  4-Hydroxybenzoate <=> 3,4-Dihydroxybenzoate. 4-Hydroxybenzoate + Oxygen + NADPH + H+ <=> 3,4-Dihydroxybenzoate + NADP+ + H2O (R01298, EC 1.14.13.2). Catalysed by p-hydroxybenzoate 3-monooxygenase: GXP74_14635.
  2-Polyprenyl-6-methoxy-1,4-benzoquinone <=> 2-Polyprenyl-3-methyl-6-methoxy-1,4-benzoquinone. 2-Polyprenyl-6-methoxy-1,4-benzoquinone + S-Adenosyl-L-methionine <=> 2-Polyprenyl-3-methyl-6-methoxy-1,4-benzoquinone + S-Adenosyl-L-homocysteine (R08774). Catalysed by demethylmenaquinone methyltransferase / 2-methoxy-6-polyprenyl-1,4-benzoquinol methylase: GXP74_04180.
  Links Ubiquinol and Ubiquinone. 2 Ubiquinol + Oxygen + 4 H+ <=> 2 Ubiquinone + 2 H2O + 4 H+ (R11325, EC 7.1.1.7). Catalysed by cytochrome bd ubiquinol oxidase subunit I: GXP74_00445; cytochrome bd ubiquinol oxidase subunit II: cydB (GXP74_00450).
  meso-2,6-Diaminoheptanedioate <=> UDP-N-acetylmuramoyl-L-alanyl-gamma-D-glutamyl-meso-2,6-diaminopimelate. ATP + UDP-N-acetylmuramoyl-L-alanyl-D-glutamate + meso-2,6-Diaminoheptanedioate <=> ADP + Orthophosphate + UDP-N-acetylmuramoyl-L-alanyl-gamma-D-glutamyl-meso-2,6-diaminopimelate (R02788, EC 6.3.2.13). Catalysed by UDP-N-acetylmuramoyl-L-alanyl-D-glutamate--2,6-diaminopimelate ligase: GXP74_10280.
  UDP-N-acetylmuramoyl-L-alanyl-gamma-D-glutamyl-meso-2,6-diaminopimelate <=> UDP-N-acetylmuramoyl-L-alanyl-D-glutamyl-6-carboxy-L-lysyl-D-alanyl-D-alanine. ATP + UDP-N-acetylmuramoyl-L-alanyl-gamma-D-glutamyl-meso-2,6-diaminopimelate + D-Alanyl-D-alanine <=> ADP + Orthophosphate + UDP-N-acetylmuramoyl-L-alanyl-D-glutamyl-6-carboxy-L-lysyl-D-alanyl-D-alanine (R04617, EC 6.3.2.10). Catalysed by UDP-N-acetylmuramoyl-tripeptide--D-alanyl-D-alanine ligase: GXP74_10285, GXP74_39570.
  UDP-N-acetylmuramoyl-L-alanyl-D-glutamyl-6-carboxy-L-lysyl-D-alanyl-D-alanine <=> Undecaprenyl-diphospho-N-acetylmuramoyl-L-alanyl-D-glutamyl-meso-2,6-diaminopimeloyl-D-alanyl-D-alanine. UDP-N-acetylmuramoyl-L-alanyl-D-glutamyl-6-carboxy-L-lysyl-D-alanyl-D-alanine + di-trans,poly-cis-Undecaprenyl phosphate <=> UMP + Undecaprenyl-diphospho-N-acetylmuramoyl-L-alanyl-D-glutamyl-meso-2,6-diaminopimeloyl-D-alanyl-D-alanine (R05630, EC 2.7.8.13). Catalysed by phospho-N-acetylmuramoyl-pentapeptide-transferase: GXP74_10290.
  Undecaprenyl-diphospho-N-acetylmuramoyl-L-alanyl-D-glutamyl-meso-2,6-diaminopimeloyl-D-alanyl-D-alanine <=> Undecaprenyl-diphospho-N-acetylmuramoyl-(N-acetylglucosamine)-L-alanyl-D-glutamyl-meso-2,6-diaminopimeloyl-D-alanyl-D-alanine. Undecaprenyl-diphospho-N-acetylmuramoyl-L-alanyl-D-glutamyl-meso-2,6-diaminopimeloyl-D-alanyl-D-alanine + UDP-N-acetyl-alpha-D-glucosamine <=> Undecaprenyl-diphospho-N-acetylmuramoyl-(N-acetylglucosamine)-L-alanyl-D-glutamyl-meso-2,6-diaminopimeloyl-D-alanyl-D-alanine + UDP (R05032, EC 2.4.1.227). Catalysed by UDP-N-acetylglucosamine--N-acetylmuramyl-(pentapeptide) pyrophosphoryl-undecaprenol N-acetylglucosamine transferase: murG (GXP74_10305), GXP74_25180.
